SRR9220657.asm1 (Gibbons-Lab/2021_microbiome_course_data): Carbohydrate Metabolism
Organism: an organism or community that the file does not name
10 reactions and 8 genes.
The model file names no subsystems; reactions are grouped by the subsystem or pathway that their identifiers have in BiGG, VMH, KEGG or MetaCyc, so a group may be only a fragment of its pathway.

1. 6-phospho-beta-galactosidase (6PGALSZ_1)
   H2O + Lactose-6-phosphate <-> D-Galactose 6-phosphate + Beta-D-Glucose  (cytosol)
   Genes: k141_88_284

2. ATP D-glucose 6-phosphotransferase (GLCBPP)
   ATP + Beta-D-Glucose -> ADP + Beta D glucose 6 phosphate + H+  (cytosol)
   Genes: k141_100_199

3. Arbutin 6-phosphate glucohydrolase (AB6PGH_1)
   Arbutin 6-phosphate + H2O -> Beta D glucose 6 phosphate + Hydroquinone  (cytosol)
   Genes: k141_88_84

4. Acetate CoA ligase AMP-forming (ACOAM)
   Acetate + ATP -> Acetyl adenylate + Diphosphate  (cytosol)
   Genes: k141_183_193

5. Acetyl adenylate CoA ligase AMP-forming (AACLAM)
   Acetyl adenylate + CoA <-> Acetyl-CoA + AMP  (cytosol)
   Genes: k141_183_193

6. Hexokinase (D-glucose:ATP) (HEX1_1)
   ATP + D-Glucose -> ADP + D-Glucose 6-phosphate + H+  (cytosol)
   Genes: k141_100_199

7. Hexokinase (D-fructose:ATP) (HEX7_1)
   ATP + D-Fructose -> ADP + D-Fructose 6-phosphate + H+  (cytosol)
   Genes: k141_106_85

8. NAD synthase (nh3) (NADS1_1)
   ATP + Deamino-NAD+ + Ammonium -> AMP + NAD+ + Diphosphate + H+  (cytosol)
   Genes: k141_183_129

9. Ribokinase reversible (RBK2)
   ATP + D-Ribose -> ADP + Alpha-D-Ribose 5-phosphate + H+  (cytosol)
   Genes: k141_89_87

10. Tagatose-6-phosphate kinase (T6PK)
   ATP + D-Tagatose 6-phosphate -> ADP + D-Tagatose 1,6-biphosphate + H+  (cytosol)
   Genes: k141_106_83

Genes: k141_88_284, k141_183_193, k141_88_84, k141_100_199, k141_106_85, k141_183_129, k141_89_87, k141_106_83